Arginine and proline metabolism in an organism or community that the file does not name
Subsystem of SRR9274744.asm1 (Gibbons-Lab/2021_microbiome_course_data), a genome-scale metabolic model of an organism or community that the file does not name. It holds 41 reactions and 25 genes.
The model file names no subsystems; reactions are grouped by the subsystem or pathway that their identifiers have in BiGG, VMH, KEGG or MetaCyc, so a group may be only a fragment of its pathway.

- N-Acetyl-L-glutamate + ATP -> N-Acetyl-L-glutamyl 5-phosphate + ADP in the cytosol. Acetylglutamate kinase (EC 2.7.2.8), encoded by k141_128_7. Rhea 14629, 14630; KEGG R02649; MetaNetX MNXR95256.
- N-Acetyl-L-glutamate 5-semialdehyde + NADP+ + Phosphate <-> N-Acetyl-L-glutamyl 5-phosphate + H+ + NADPH in the cytosol. N-acetyl-g-glutamyl-phosphate reductase (EC 1.2.1.38), encoded by k141_103_74. Rhea 21588, 21589; KEGG R03443; MetaNetX MNXR95530.
- N2-Acetyl-L-ornithine + 2-Oxoglutarate <-> N-Acetyl-L-glutamate 5-semialdehyde + L-Glutamate in the cytosol. Acetylornithine transaminase (EC 2.6.1.11), encoded by k141_100_50 or k141_103_75. Rhea 18049, 18050; KEGG R02283; MetaNetX MNXR95388.
- ATP + L-Glutamate -> ADP + L-Glutamate 5-phosphate in the cytosol. Glutamate 5-kinase (EC 2.7.2.11), encoded by k141_88_12 or k141_88_13. Rhea 14877, 14878; KEGG R00239; MetaNetX MNXR100277.
- L-Glutamate 5-phosphate + H+ + NADPH -> L-Glutamate 5-semialdehyde + NADP+ + Phosphate in the cytosol. Glutamate-5-semialdehyde dehydrogenase (EC 1.2.1.41), encoded by k141_88_13. Rhea 19541, 19542; KEGG R03313; MetaNetX MNXR99896.
- 2-Oxoglutarate + Ornithine <-> L-Glutamate 5-semialdehyde + L-Glutamate in the cytosol. Ornithine transaminase (EC 2.6.1.13), encoded by k141_100_50 or k141_103_75. Rhea 25160, 25161; KEGG R00667; MetaNetX MNXR102220.
- L-Glutamate 5-phosphate + H+ + NADH -> L-Glutamate 5-semialdehyde + NAD+ + Phosphate in the cytosol. Glutamate 5 semialdehyde dehydrogenase (EC 1.2.1.41), encoded by k141_88_13. MetaNetX MNXR99898.
- S-Adenosyl-L-methionine + H+ -> S-Adenosylmethioninamine + CO2 in the cytosol. Adenosylmethionine decarboxylase (EC 4.1.1.50), no gene assigned. Rhea 15981, 15982; KEGG R00178; MetaNetX MNXR95455.
- S-Adenosylmethioninamine + Putrescine -> 5-Methylthioadenosine + H+ + Spermidine in the cytosol. Spermidine synthase (EC 2.5.1.16), no gene assigned. Rhea 12721, 12722; KEGG R01920; MetaNetX MNXR95860.
- 5-Methylthioadenosine + H2O -> 5-Methylthio-D-ribose + Adenine in the cytosol. Methylthioadenosine nucleosidase (EC 3.2.2.16, 3.2.2.9), encoded by k141_19_51. Rhea 13617, 13618; KEGG R01401; MetaNetX MNXR101744.
- 5-Methylthio-D-ribose + ATP -> 5-Methylthio-5-deoxy-D-ribose 1-phosphate + ADP + H+ in the cytosol. 5-methylthioribose kinase (EC 2.7.1.100), no gene assigned. Rhea 22312, 22313; KEGG R04143; MetaNetX MNXR101760.
- 5-Methylthio-5-deoxy-D-ribose 1-phosphate <-> 5-Methylthio-5-deoxy-D-ribulose 1-phosphate in the cytosol. 5-methylthioribose-1-phosphate isomerase (EC 5.3.1.23), no gene assigned. Rhea 19989, 19990; KEGG R04420; MetaNetX MNXR101759.
- 5-Methylthio-5-deoxy-D-ribulose 1-phosphate -> 2,3-diketo-5-methylthio-1-phosphopentane + H2O in the cytosol. 5-Methylthio-5-deoxy-D-ribulose 1-phosphate dehydratase (EC 4.2.1.109), no gene assigned. Rhea 15549, 15550; KEGG R07392; MetaNetX MNXR125830.
- H2O + L-Prolinylglycine -> Glycine + L-Proline in the cytosol. Aminopeptidase (pro-gly), encoded by k141_114_3 or k141_80_2. Rhea 28799, 28800; MetaNetX MNXR95829.
- Ornithine <-> Ammonium + L-Proline in the cytosol. Ornithine cyclodeaminase (EC 4.3.1.12), encoded by k141_78_87. Rhea 24368, 24369; KEGG R00671; MetaNetX MNXR102218.
- FAD + L-Proline -> 1-Pyrroline-5-carboxylate + FADH2 + H+ in the cytosol. Proline dehydrogenase (EC 1.5.-.-, 1.5.99.8), encoded by k141_14_30. Rhea 26124, 26125; KEGG R10507; MetaNetX MNXR103187.
- 1-Pyrroline-5-carboxylate + 2 H2O + NAD+ -> L-Glutamate + H+ + NADH in the cytosol. 1-pyrroline-5-carboxylate dehydrogenase (EC 1.2.1.88, 1.5.1.12), encoded by k141_14_30. Rhea 16417, 16418; KEGG R00707; MetaNetX MNXR102301.
- 1-Pyrroline-5-carboxylate + 2 H+ + NADPH -> NADP+ + L-Proline in the cytosol. Pyrroline-5-carboxylate reductase (EC 1.5.1.2), encoded by k141_103_76. Rhea 14109, 14110; KEGG R01251; MetaNetX MNXR102302.
- L-Proline + Ubiquinone-8 -> 1-Pyrroline-5-carboxylate + H+ + Ubiquinol-8 in the cytosol. Proline dehydrogenase (q8), encoded by k141_14_30.
- 1-Pyrroline-5-carboxylate + 2 H+ + NADH -> NAD+ + L-Proline in the cytosol. Pyrroline-5-carboxylate reductase(nadh) (EC 1.5.1.2, 1.5.99.8), encoded by k141_103_76. Rhea 14105, 14106; KEGG R01248; MetaNetX MNXR102303.
- L-Arginine + H+ -> Agmatine + CO2 in the periplasm. Arginine decarboxylase (EC 4.1.1.19), encoded by k141_128_8. Rhea 17641, 17642; KEGG R00566; MetaNetX MNXR95940.
- 2 ATP + L-Glutamine + H2O + Bicarbonate -> 2 ADP + Carbamoyl phosphate + L-Glutamate + 2 H+ + Phosphate in the cytosol. Carbamoyl-phosphate synthase (glutamine-hydrolysing) (EC 6.3.5.5), encoded by k141_37_50 or k141_78_162 or k141_78_163 or (k141_37_50 and k141_78_163) or (k141_78_162 and k141_78_163). Rhea 18633, 18634; KEGG R00575; MetaNetX MNXR96485.
- Carbamoyl phosphate + Ornithine <-> L-Citrulline + H+ + Phosphate in the cytosol. Ornithine carbamoyltransferase (EC 2.1.3.3), encoded by k141_88_14. Rhea 19513, 19514; KEGG R01398; MetaNetX MNXR102137.
- L-Aspartate + ATP + L-Citrulline -> AMP + N(omega)-(L-Arginino)succinate + H+ + Diphosphate in the cytosol. Argininosuccinate synthase (EC 6.3.4.5), encoded by k141_103_73 or k141_19_87. Rhea 10932, 10933; KEGG R01954; MetaNetX MNXR138060.
- N(omega)-(L-Arginino)succinate <-> L-Arginine + Fumarate in the cytosol. Argininosuccinate lyase (EC 4.3.2.1), encoded by k141_19_87. Rhea 24020, 24021; KEGG R01086; MetaNetX MNXR138059.
- L-Arginine + H+ -> Agmatine + CO2 in the cytosol. Arginine decarboxylase (EC 4.1.1.19), encoded by k141_128_8. Rhea 17641, 17642; KEGG R00566; MetaNetX MNXR95940.
- L-Arginine + Pyruvate <-> 2-Oxoarginine + L-Alanine in the cytosol. L Arginine pyruvate transaminase (EC 2.6.1.84), encoded by k141_47_19. Rhea 13833, 13834; KEGG R08197; MetaNetX MNXR96038.
- H+ + Ornithine -> CO2 + Putrescine in the cytosol. Ornithine Decarboxylase (EC 4.1.1.17), encoded by k141_41_91. Rhea 22964, 22965; KEGG R00670; MetaNetX MNXR102209.
- 2-Oxoglutarate + Putrescine -> 4-Aminobutanal + L-Glutamate in the cytosol. Putrescine Transaminase (EC 2.6.1.29, 2.6.1.82), encoded by k141_79_84. Rhea 23816, 23817; KEGG R01155; MetaNetX MNXR103337.
- 4-Aminobutanal + H2O + NAD+ -> 4-Aminobutanoate + 2 H+ + NADH in the cytosol. Aminobutyraldehyde dehydrogenase (EC 1.2.1.-, 1.2.1.19, 1.2.1.3), encoded by k141_133_38. Rhea 19105, 19106; KEGG R02549; MetaNetX MNXR95191.
- 4-Aminobutanoate + 2-Oxoglutarate -> L-Glutamate + Succinic semialdehyde in the cytosol. 4-aminobutyrate transaminase (EC 2.6.1.19), encoded by k141_100_50 or k141_79_84. Rhea 23352, 23353; KEGG R01648; MetaNetX MNXR95186.
- H2O + NAD+ + Succinic semialdehyde -> 2 H+ + NADH + Succinate in the cytosol. Succinate-semialdehyde dehydrogenase (NAD) (EC 1.2.1.16, 1.2.1.24), encoded by k141_133_38. Rhea 13217, 13218; KEGG R00713; MetaNetX MNXR104540.
- H2O + NADP+ + Succinic semialdehyde -> 2 H+ + NADPH + Succinate in the cytosol. Succinate-semialdehyde dehydrogenase (NADP) (EC 1.2.1.16, 1.2.1.79), encoded by k141_133_38 or k141_14_30. Rhea 13213, 13214; KEGG R00714; MetaNetX MNXR104541.
- 2-Oxoglutarate + L erythro 4 Hydroxyglutamate -> 4 Hydroxy 2 oxoglutarate + L-Glutamate in the cytosol. L erythro 4 Hydroxyglutamate2 oxoglutarate aminotransferase (EC 2.6.1.23), encoded by k141_135_55 or k141_47_19 or k141_78_25. MetaNetX MNXR97908.
- L 1 Pyrroline 3 hydroxy 5 carboxylate + 2 H+ + NADH -> Trans 4 Hydroxy L proline + NAD+ in the cytosol. L hydroxyproline reductase  NAD (EC 1.5.1.12, 1.5.1.2), encoded by k141_103_76. KEGG R03291; MetaNetX MNXR100698.
- L 1 Pyrroline 3 hydroxy 5 carboxylate + 2 H+ + NADPH <-> Trans 4 Hydroxy L proline + NADP+ in the cytosol. L hydroxyproline reductase  NADP (EC 1.5.1.12, 1.5.1.2), encoded by k141_103_76. KEGG R03293; MetaNetX MNXR100699.
- Trans 4 Hydroxy L proline + NAD+ <-> L 1 Pyrroline 3 hydroxy 5 carboxylate + 2 H+ + NADH in the cytosol. Trans-4-Hydroxy-L-proline:NAD+ 5-oxidoreductase Arginine and proline metabolism EC:1.5.1.2 (EC 1.5.1.12), encoded by k141_103_76 or k141_14_30. KEGG R03291; MetaNetX MNXR100698.
- L 1 Pyrroline 3 hydroxy 5 carboxylate + 2 H2O + NAD+ -> L erythro 4 Hydroxyglutamate + H+ + NADH in the cytosol. L-1-pyrroline-3-hydroxy-5-carboxylate dehydrogenase (EC 1.2.1.88, 1.5.1.12), encoded by k141_14_30. Rhea 31155, 31156; KEGG R04444; MetaNetX MNXR102616.
- L 1 Pyrroline 3 hydroxy 5 carboxylate + NADH + 2 H+ -> Trans 4 Hydroxy L proline + NAD+ in the cytosol. PY5CCR, encoded by k141_103_76.
- L 1 Pyrroline 3 hydroxy 5 carboxylate + NADPH + 2 H+ -> Trans 4 Hydroxy L proline + NADP+ in the cytosol. PY5CCR2, encoded by k141_103_76.
- L 1 Pyrroline 3 hydroxy 5 carboxylate + 2 H2O + NADP+ -> L erythro 4 Hydroxyglutamate + H+ + NADPH in the cytosol. PY5CDHE, encoded by k141_14_30.

Genes: k141_100_50, k141_79_84, k141_133_38, k141_128_7, k141_103_75, k141_103_74, k141_114_3, k141_80_2, k141_128_8, k141_19_87, k141_103_73, k141_47_19, k141_37_50, k141_78_162, k141_78_163, k141_135_55, k141_78_25, k141_88_13, k141_88_12, k141_103_76, k141_14_30, k141_19_51, k141_88_14, k141_78_87, k141_41_91